712118.0 (lanl/friendlyNets): Pentose and glucuronate interconversions
Organism: Actinomyces sp. oral taxon 172
4 reactions and 4 genes.
The model file names no subsystems; reactions are grouped by the subsystem or pathway that their identifiers have in BiGG, VMH, KEGG or MetaCyc, so a group may be only a fragment of its pathway.

1. ATP:D-ribulose 5-phosphotransferase (rxn01114_c0), EC 2.7.1.16, 2.7.1.47
   D-Ribulose + ATP -> D-Ribulose5-phosphate + ADP + H+  (cytosol)
   Genes: ERH32722.1

2. UTP:alpha-D-glucose-1-phosphate uridylyltransferase (rxn00213_c0), EC 2.7.7.9
   UTP + Glucose-1-phosphate -> UDP-glucose + PPi  (cytosol)
   Genes: ERH30465.1

3. ATP:L-ribulose 5-phosphotransferase (rxn01763_c0), EC 2.7.1.16
   L-Ribulose + ATP -> L-ribulose-5-phosphate + ADP + H+  (cytosol)
   Genes: ERH32722.1

4. L-Arabitol:NADP+ 1-oxidoreductase (rxn01291_c0), EC 1.1.1.21
   L-Lyxitol + NADP <-> L-Arabinose + NADPH + H+  (cytosol)
   Genes: ERH30081.1 or ERH27124.1

Genes: ERH32722.1, ERH30465.1, ERH30081.1, ERH27124.1